Lreu_ra_te (Lactobacillus_reuteri_MM41A_GEM): Methionine Metabolism
Organism: Model Exported from COBRA Toolbox
13 reactions and 10 genes.
The model file names no subsystems; reactions are grouped by the subsystem or pathway that their identifiers have in BiGG, VMH, KEGG or MetaCyc, so a group may be only a fragment of its pathway.

1. cystathionine g lyase, EC 4.4.1.1
   H2O + L_Cystathionine → 2-Oxobutanoate + Ammonium + L-Cysteine  (cytosol)
   Genes: MBLCLPDI_00320
   Note: Included by getModelFromHomology

2. cystathionine b lyase, EC 4.4.1.8
   H2O + L_Cystathionine → pyruvate + Ammonium + L-Homocysteine  (cytosol)
   Genes: MBLCLPDI_00320
   Note: Included by getModelFromHomology

3. homocysteine S methyltransferase, EC 2.1.1, 2.1.1.10
   S-Adenosyl-L-methionine + L-Homocysteine → H+ + S-Adenosyl-L-homocysteine + L-Methionine  (cytosol)
   Genes: MBLCLPDI_01170
   Note: Included by getModelFromHomology

4. adenosylhomocysteine nucleosidase, EC 3.2.2.9
   H2O + S-Adenosyl-L-homocysteine → Adenine + S-Ribosyl-L-homocysteine  (cytosol)
   Genes: MBLCLPDI_00684
   Note: Included by getModelFromHomology

5. methionine adenosyltransferase, EC 2.5.1.6
   H2O + ATP(4-) + L-Methionine → phosphate + Diphosphate + S-Adenosyl-L-methionine  (cytosol)
   Genes: MBLCLPDI_01433
   Note: Included by getModelFromHomology

6. Methionine transaminase, EC 2.6.1.5, 2.6.1.57
   4-Methylthio-2-oxobutanoate + L-Glutamate ⇌ 2-Oxoglutarate + H+ + L-Methionine  (cytosol)
   Genes: MBLCLPDI_00048 or MBLCLPDI_00699 or MBLCLPDI_00832 or MBLCLPDI_01335
   Note: Included by getModelFromHomology

7. Methionine g lyase, EC 4.4.1.11
   H2O + L-Methionine → 2-Oxobutanoate + Methanethiol + Ammonium  (cytosol)
   Genes: MBLCLPDI_00320
   Note: Included by getModelFromHomology

8. O-succinylhomoserine lyase (L-cysteine), EC 2.5.1.48
   L-Cysteine + O-Succinyl-L-homoserine → L-Cystathionine + H+ + Succinate  (cytosol)
   Genes: MBLCLPDI_00320
   Note: Included by getModelFromHomology

9. Metb1 (rev), EC 2.5.1.48
   O Acetyl L homoserine + L-Cysteine → Acetate + L-Cystathionine + H+  (cytosol)
   Genes: MBLCLPDI_00320
   Note: Included by getModelFromHomology

10. O succinylhomoserine lyase  H2S, EC 2.5.1.-, 2.5.1.48
   Hydrogen sulfide + O-Succinyl-L-homoserine → L-Homocysteine + Succinate  (cytosol)
   Genes: MBLCLPDI_00320
   Note: Included by getModelFromHomology

11. Cystathionine beta synthase, EC 4.2.1.22
   L-Homocysteine + L-Serine → L-Cystathionine + H2O  (cytosol)
   Genes: MBLCLPDI_01711 or MBLCLPDI_01948
   Note: Included by getModelFromHomology

12. Homocysteine Methyltransferase, EC 2.1.1.10
   L-Homocysteine + S-Methyl-L-methionine → H+ + 2 L-Methionine  (cytosol)
   Genes: MBLCLPDI_01170
   Note: Included by getModelFromHomology

13. O succinylhomoserine lyase  elimination   reversible, EC 2.5.1.48, 4.2.99.9, 4.3.1
   H2O + O-Succinyl-L-homoserine → 2-Oxobutanoate + H+ + Ammonium + Succinate  (cytosol)
   Genes: MBLCLPDI_00320
   Note: Included by getModelFromHomology

Genes: MBLCLPDI_00684, MBLCLPDI_00320, MBLCLPDI_01170, MBLCLPDI_01433, MBLCLPDI_00048, MBLCLPDI_00699, MBLCLPDI_00832, MBLCLPDI_01335, MBLCLPDI_01711, MBLCLPDI_01948